# De Novo Triacylglycerol Biosynthesis TG(21:0/8:0/i-21:0) (SMP0109604, PW110647)

Organism: Bos taurus
Category: Metabolic
Propagated by homology from PW036417

## Description
A triglyceride (TG, triacylglycerol, TAG, or triacylglyceride) is an ester derived from glycerol and three fatty acids. Triglycerides are the main constituents of body fat in humans and other animals, as well as vegetable fat. They are also present in the blood to enable the bidirectional transference of adipose fat and blood glucose from the liver, and are a major component of human skin oils (Wikipedia). De novo biosynthesis of triglycerides is also known as the phosphatidic acid pathway, and it is mainly associated with the liver and adipose tissue. All membrane-localized enzymes are coloured dark green in the image. First, dihydroxyacetone phosphate (or glycerone phosphate) from glycolysis is used by the cytosolic enzyme glycerol-3-phosphate dehydrogenase [NAD(+)] to synthesize sn-glycerol 3-phosphate. Second, the mitochondrial outer membrane enzyme glycerol-3-phosphate acyltransferase esterifies an acyl-group to the sn-1 position of sn-glycerol 3-phosphate to form 1-acyl-sn-glycerol 3-phosphate (lysophosphatidic acid or LPA). The next three steps are localized to the endoplasmic reticulum membrane. The enzyme 1-acyl-sn-glycerol-3-phosphate acyltransferase converts LPA into phosphatidic acid (1,2-diacyl-sn-glycerol 3-phosphate) by esterifying an acyl-group to the sn-2 position of the glycerol backbone. Next, magnesium-dependent phosphatidate phosphatase catalyzes the conversion of phosphatidic acid into diacylglycerol. Last, the enzyme diacylglycerol O-acyltransferase synthesizes triacylglycerol from diacylglycerol and a fatty acyl-CoA.

## Reactions and transport
1. NADH + Dihydroxyacetone phosphate + Hydrogen Ion => NAD + Glycerol 3-phosphate; catalyst: Glycerol-3-phosphate dehydrogenase [NAD(+)], cytoplasmic (GPD1)
2. Heneicosanoyl-CoA + Glycerol 3-phosphate => Coenzyme A + LPA(21:0/0:0); catalyst: Dihydroxyacetone phosphate acyltransferase (GNPAT)
3. Transport: LPA(21:0/0:0) [Mitochondrial Outer Membrane] => LPA(21:0/0:0) [Endoplasmic Reticulum Membrane]
4. LPA(21:0/0:0) + Octanoyl-CoA => Coenzyme A + PA(21:0/8:0); catalyst: 1-acyl-sn-glycerol-3-phosphate acyltransferase alpha (AGPAT1)
5. Water + PA(21:0/8:0) => DG(21:0/8:0/0:0) + Phosphate; catalyst: Lipin 1 (LPIN1)
6. DG(21:0/8:0/0:0) + Isoheneicosanoyl-CoA => Coenzyme A + TG(21:0/8:0/i-21:0); catalyst: Diacylglycerol O-acyltransferase 1 (DGAT1)

## Linked pathways
Glycolysis via Dihydroxyacetone phosphate

## Proteins
Glycerol-3-phosphate dehydrogenase [NAD(+)], cytoplasmic (GPD1, Q5EA88); Dihydroxyacetone phosphate acyltransferase (GNPAT, A4IF87); Lipin 1 (LPIN1, E1BPE8); Diacylglycerol O-acyltransferase 1 (DGAT1, Q8MK44); 1-acyl-sn-glycerol-3-phosphate acyltransferase alpha (AGPAT1, Q95JH2)

## Metabolites
Coenzyme A; DG(21:0/8:0/0:0); Dihydroxyacetone phosphate; Glycerol 3-phosphate; Heneicosanoyl-CoA; Hydrogen Ion; Isoheneicosanoyl-CoA; LPA(21:0/0:0); NAD; NADH; Octanoyl-CoA; PA(21:0/8:0); Phosphate; TG(21:0/8:0/i-21:0); Water

## References
PMID 8944226